180_genome (pavan-kumar-s/community_modelling): dimethyl sulfide biosynthesis from methionine
Organism: an organism or community that the file does not name
4 reactions and 4 genes.

reaction | equation | compartment | EC | gene rule | PMID
L-methionine methanethiol-lyase (deaminating;2-oxobutanoate-forming) | H2O + L-Methionine -> NH3 + MTTL + 2-Oxobutyrate | cytosol | 4.4.1.11 | NODE_1_5644_4466 or NODE_1_9166_10353 or NODE_1_1075468_1076742 or NODE_1_2252381_2253652 | -
Selenomethionine methanethiol-lyase (deaminating) | H2O + Selenomethionine <-> NH3 + 2-Oxobutyrate + Methaneselenol | cytosol | 4.4.1.11 | NODE_1_5644_4466 or NODE_1_9166_10353 or NODE_1_1075468_1076742 or NODE_1_2252381_2253652 | -
L-methionine methanethiol-lyase | L-Methionine <-> MTTL + 2-Aminobut-2-enoate | cytosol | 4.4.1.11 | NODE_1_5644_4466 or NODE_1_9166_10353 or NODE_1_1075468_1076742 or NODE_1_2252381_2253652 | -
2-Aminobut-2-enoate aminohydrolase (spontaneous) | H2O + 2-Aminobut-2-enoate -> NH3 + 2-Oxobutyrate | cytosol | 4.4.1.2 | NODE_1_5644_4466 or NODE_1_9166_10353 or NODE_1_1075468_1076742 or NODE_1_2252381_2253652 | -